Microbial metabolism in diverse environments - Ehrlichia sennetsu
KEGG pathway nse01120
Organism: Ehrlichia sennetsu (Prokaryotes > Bacteria > Alphaproteobacteria > Ehrlichia)
Projected from a reference pathway through KEGG orthologs, so not all of it need apply to this organism.
Class: Pathway map

## Pentose phosphate pathway, non-oxidative phase, fructose-6P => ribose-5P (module M00007, complete in this genome)
1. D-Fructose 6-phosphate + D-Glyceraldehyde 3-phosphate <=> D-Erythrose 4-phosphate + D-Xylulose 5-phosphate (R01067, EC 2.2.1.1). Catalysed by transketolase: NSE_0704.
2. D-Erythrose 4-phosphate + D-Fructose 6-phosphate <=> Sedoheptulose 7-phosphate + D-Glyceraldehyde 3-phosphate. Sedoheptulose 7-phosphate + D-Glyceraldehyde 3-phosphate <=> D-Erythrose 4-phosphate + D-Fructose 6-phosphate (R08575, EC 2.2.1.2). Catalysed by transaldolase: NSE_0761.
3. Sedoheptulose 7-phosphate + D-Glyceraldehyde 3-phosphate <=> D-Ribose 5-phosphate + D-Xylulose 5-phosphate (R01641, EC 2.2.1.1). Catalysed by transketolase: NSE_0704.
4. D-Xylulose 5-phosphate <=> D-Ribulose 5-phosphate. D-Ribulose 5-phosphate <=> D-Xylulose 5-phosphate (R01529, EC 5.1.3.1). Catalysed by ribulose-phosphate 3-epimerase: rpe (NSE_0336).
5. D-Ribulose 5-phosphate <=> D-Ribose 5-phosphate. D-Ribose 5-phosphate <=> D-Ribulose 5-phosphate (R01056, EC 5.3.1.6). Catalysed by ribose 5-phosphate isomerase B: rpiB (NSE_0217).

## CAM (Crassulacean acid metabolism), light (module M00169, complete in this genome)
1. (S)-Malate <=> Pyruvate + CO2. (S)-Malate + NADP+ <=> Pyruvate + CO2 + NADPH + H+ (R00216, EC 1.1.1.40). Catalysed by malate dehydrogenase (oxaloacetate-decarboxylating)(NADP+): NSE_0420.
2. Pyruvate <=> Phosphoenolpyruvate. ATP + Pyruvate + Orthophosphate <=> AMP + Phosphoenolpyruvate + Diphosphate (R00206, EC 2.7.9.1). Catalysed by pyruvate, orthophosphate dikinase: ppdK (NSE_0369).

## Reductive pentose phosphate cycle (Calvin cycle) (module M00165, partly present)
1. CO2 + D-Ribulose 1,5-bisphosphate <=> 3-Phospho-D-glycerate. Reaction R00024. No gene is listed for this step.
2. 3-Phospho-D-glycerate <=> 3-Phospho-D-glyceroyl phosphate. ATP + 3-Phospho-D-glycerate <=> ADP + 3-Phospho-D-glyceroyl phosphate (R01512, EC 2.7.2.3). Catalysed by phosphoglycerate kinase: pgk (NSE_0436).
3. 3-Phospho-D-glyceroyl phosphate <=> D-Glyceraldehyde 3-phosphate. D-Glyceraldehyde 3-phosphate + Orthophosphate + NAD+ <=> 3-Phospho-D-glyceroyl phosphate + NADH + H+ (R01061, EC 1.2.1.12). Catalysed by glyceraldehyde 3-phosphate dehydrogenase (phosphorylating): gap (NSE_0434).
4. D-Glyceraldehyde 3-phosphate <=> Glycerone phosphate (R01015, EC 5.3.1.1). Catalysed by triosephosphate isomerase (TIM): tpiA (NSE_0254).
5. D-Glyceraldehyde 3-phosphate + Glycerone phosphate <=> D-Fructose 1,6-bisphosphate. D-Fructose 1,6-bisphosphate <=> Glycerone phosphate + D-Glyceraldehyde 3-phosphate (R01068, EC 4.1.2.13). Catalysed by fructose-bisphosphate aldolase, class I: NSE_0142.
6. D-Fructose 1,6-bisphosphate <=> D-Fructose 6-phosphate. D-Fructose 1,6-bisphosphate + H2O <=> D-Fructose 6-phosphate + Orthophosphate (R00762, EC 3.1.3.11). Catalysed by fructose-1,6-bisphosphatase II / sedoheptulose-1,7-bisphosphatase: glpX (NSE_0592).
7. D-Fructose 6-phosphate + D-Glyceraldehyde 3-phosphate <=> D-Erythrose 4-phosphate + D-Xylulose 5-phosphate. Reaction R01067 (NSE_0704), as in step 1 of module M00007.
8. D-Erythrose 4-phosphate + Glycerone phosphate <=> Sedoheptulose 1,7-bisphosphate. Sedoheptulose 1,7-bisphosphate <=> Glycerone phosphate + D-Erythrose 4-phosphate (R01829, EC 4.1.2.13). Catalysed by fructose-bisphosphate aldolase, class I: NSE_0142.
9. From the product of step 7: D-Erythrose 4-phosphate + D-Fructose 6-phosphate <=> Sedoheptulose 7-phosphate + D-Glyceraldehyde 3-phosphate. Reaction R08575 (NSE_0761), as in step 2 of module M00007.
10. From the product of step 8: Sedoheptulose 1,7-bisphosphate <=> Sedoheptulose 7-phosphate. Sedoheptulose 1,7-bisphosphate + H2O <=> Sedoheptulose 7-phosphate + Orthophosphate (R01845, EC 3.1.3.11, 3.1.3.37). Catalysed by fructose-1,6-bisphosphatase II / sedoheptulose-1,7-bisphosphatase: glpX.
11. Sedoheptulose 7-phosphate + D-Glyceraldehyde 3-phosphate <=> D-Ribose 5-phosphate + D-Xylulose 5-phosphate. Reaction R01641 (NSE_0704), as in step 3 of module M00007.
12. D-Ribose 5-phosphate <=> D-Ribulose 5-phosphate. Reaction R01056 (rpiB), as in step 5 of module M00007.
13. From the product of step 11: D-Xylulose 5-phosphate <=> D-Ribulose 5-phosphate. Reaction R01529 (rpe), as in step 4 of module M00007.
14. D-Ribulose 5-phosphate <=> D-Ribulose 1,5-bisphosphate. Reaction R01523. No gene is listed for this step.

## Reductive citrate cycle (Arnon-Buchanan cycle) (module M00173, partly present)
1. Acetyl-CoA <=> Pyruvate. Reaction R01196 or R10866. No gene is listed for this step.
2. Pyruvate <=> Phosphoenolpyruvate. Reaction R00206 (ppdK), as in step 2 of module M00169.
3. Phosphoenolpyruvate <=> Oxaloacetate. Reaction R00345. No gene is listed for this step.
4. Oxaloacetate <=> (S)-Malate. (S)-Malate + NAD+ <=> Oxaloacetate + NADH + H+ (R00342, EC 1.1.1.37). Catalysed by malate dehydrogenase: mdh (NSE_0956).
5. (S)-Malate <=> Fumarate. (S)-Malate <=> Fumarate + H2O (R01082, EC 4.2.1.2). Catalysed by fumarate hydratase, class II: fumC (NSE_0056).
6. Fumarate <=> Succinate. Quinone + Succinate <=> Hydroquinone + Fumarate (R02164, EC 1.3.5.1). Catalysed by succinate dehydrogenase flavoprotein subunit: sdhA (NSE_0376); succinate dehydrogenase iron-sulfur subunit: NSE_0534; succinate dehydrogenase cytochrome b subunit: sdhC (NSE_0047); succinate dehydrogenase membrane anchor subunit: NSE_0048.
7. Succinate <=> Succinyl-CoA. ATP + Succinate + CoA <=> ADP + Orthophosphate + Succinyl-CoA (R00405, EC 6.2.1.5). Catalysed by succinyl-CoA synthetase alpha subunit: sucD (NSE_0250); succinyl-CoA synthetase beta subunit: sucC (NSE_0251).
8. Succinyl-CoA <=> 2-Oxoglutarate. Reaction R01197. No gene is listed for this step.
9. 2-Oxoglutarate <=> Isocitrate. Isocitrate + NADP+ <=> 2-Oxoglutarate + CO2 + NADPH + H+ (R00267, EC 1.1.1.42). Catalysed by isocitrate dehydrogenase: NSE_0172.
10. Isocitrate <=> cis-Aconitate. Isocitrate <=> cis-Aconitate + H2O (R01900, EC 4.2.1.3). Catalysed by aconitate hydratase A / 2-methylisocitrate dehydratase: acnA (NSE_0600).
11. cis-Aconitate <=> Citrate. Citrate <=> cis-Aconitate + H2O (R01325, EC 4.2.1.3). Catalysed by aconitate hydratase A / 2-methylisocitrate dehydratase: acnA.
12. Citrate <=> (3S)-Citryl-CoA. Reaction R01322. No gene is listed for this step.
13. (3S)-Citryl-CoA <=> Oxaloacetate + Acetyl-CoA. Reaction R00354. No gene is listed for this step.

## Further reactions
* Propanoyl-CoA <=> (S)-Methylmalonyl-CoA. ATP + Propanoyl-CoA + HCO3- <=> ADP + Orthophosphate + (S)-Methylmalonyl-CoA (R01859, EC 6.4.1.3). Catalysed by propionyl-CoA carboxylase alpha subunit: pccA (NSE_0815); propionyl-CoA carboxylase beta subunit: pccB (NSE_0796).
* Oxaloacetate + Acetyl-CoA <=> Citrate. Citrate + CoA <=> Acetyl-CoA + H2O + Oxaloacetate (R00351, EC 2.3.3.1). Catalysed by citrate synthase: gltA (NSE_0730).
* Isocitrate <=> Oxalosuccinate. Isocitrate + NADP+ <=> Oxalosuccinate + NADPH + H+ (R01899, EC 1.1.1.42). Catalysed by isocitrate dehydrogenase: NSE_0172.
* Oxalosuccinate <=> 2-Oxoglutarate. Oxalosuccinate <=> 2-Oxoglutarate + CO2 (R00268, EC 1.1.1.42). Catalysed by isocitrate dehydrogenase: NSE_0172.
* Glycine <=> L-Serine. 5,10-Methylenetetrahydrofolate + Glycine + H2O <=> Tetrahydrofolate + L-Serine (R00945, EC 2.1.2.1). Catalysed by glycine hydroxymethyltransferase: glyA (NSE_0218).
* 2-Phospho-D-glycerate <=> Phosphoenolpyruvate. 2-Phospho-D-glycerate <=> Phosphoenolpyruvate + H2O (R00658, EC 4.2.1.11). Catalysed by enolase 1/2/3: eno (NSE_0733).
* 10-Formyltetrahydrofolate <=> 5,10-Methenyltetrahydrofolate. 5,10-Methenyltetrahydrofolate + H2O <=> 10-Formyltetrahydrofolate + H+ (R01655, EC 3.5.4.9). Catalysed by methylenetetrahydrofolate dehydrogenase (NADP+) / methenyltetrahydrofolate cyclohydrolase: folD (NSE_0821).
* 5,10-Methenyltetrahydrofolate <=> 5,10-Methylenetetrahydrofolate. 5,10-Methylenetetrahydrofolate + NADP+ <=> 5,10-Methenyltetrahydrofolate + NADPH (R01220, EC 1.5.1.5). Catalysed by methylenetetrahydrofolate dehydrogenase (NADP+) / methenyltetrahydrofolate cyclohydrolase: folD.
* (2R)-3-Sulfolactate <=> 3-Sulfopyruvate. (2R)-3-Sulfolactate + NAD+ <=> 3-Sulfopyruvate + NADH + H+ (R07136, EC 1.1.1.37). Catalysed by malate dehydrogenase: mdh.
* 4-Phospho-L-aspartate <=> L-Aspartate 4-semialdehyde. L-Aspartate 4-semialdehyde + Orthophosphate + NADP+ <=> 4-Phospho-L-aspartate + NADPH + H+ (R02291, EC 1.2.1.11). Catalysed by aspartate-semialdehyde dehydrogenase: asd (NSE_0260).
* (Z)-But-2-ene-1,2,3-tricarboxylate <=> (2S,3R)-3-Hydroxybutane-1,2,3-tricarboxylate. (2S,3R)-3-Hydroxybutane-1,2,3-tricarboxylate <=> (Z)-But-2-ene-1,2,3-tricarboxylate + H2O (R04425, EC 4.2.1.99). Catalysed by aconitate hydratase A / 2-methylisocitrate dehydratase: acnA.
* Pyruvate <=> Acetyl-CoA. Pyruvate + CoA + NAD+ <=> Acetyl-CoA + CO2 + NADH + H+ (R00209, EC 1.2.1.104). Catalysed by pyruvate dehydrogenase E1 component subunit alpha: pdhA (NSE_0802); pyruvate dehydrogenase E1 component subunit beta: NSE_0746; dihydrolipoyl dehydrogenase: lpdA-1 (NSE_0463), lpdA-2 (NSE_0671); pyruvate dehydrogenase E2 component (dihydrolipoyllysine-residue acetyltransferase): pdhC (NSE_0953).
* L-Glutamate <=> 2-Oxoglutarate. L-Glutamate + NAD+ + H2O <=> 2-Oxoglutarate + Ammonia + NADH + H+ (R00243, EC 1.4.1.2). Catalysed by glutamate dehydrogenase: NSE_0514.
* 2-Oxoglutarate <=> Succinyl-CoA. 2-Oxoglutarate + CoA + NAD+ <=> Succinyl-CoA + CO2 + NADH + H+ (R08549, EC 1.2.1.105). Catalysed by 2-oxoglutarate dehydrogenase E1 component: sucA (NSE_0578); dihydrolipoyl dehydrogenase: lpdA-1, lpdA-2; 2-oxoglutarate dehydrogenase E2 component (dihydrolipoamide succinyltransferase): sucB (NSE_0548).
* L-Glutamate <=> L-Glutamyl-tRNA(Glu). tRNA(Glu) + L-Glutamate + ATP <=> L-Glutamyl-tRNA(Glu) + Diphosphate + AMP (R05578, EC 6.1.1.17). Catalysed by glutamyl-tRNA synthetase: gltX-1 (NSE_0518), gltX-2 (NSE_0737).
* 5-Aminolevulinate <=> Porphobilinogen. 2 5-Aminolevulinate <=> Porphobilinogen + 2 H2O (R00036, EC 4.2.1.24). Catalysed by porphobilinogen synthase: hemB (NSE_0394).
* Porphobilinogen <=> Hydroxymethylbilane. 4 Porphobilinogen + H2O <=> Hydroxymethylbilane + 4 Ammonia (R00084, EC 2.5.1.61). Catalysed by hydroxymethylbilane synthase: NSE_0385.
* Hydroxymethylbilane <=> Uroporphyrinogen III. Hydroxymethylbilane <=> Uroporphyrinogen III + H2O (R03165, EC 4.2.1.75). Catalysed by uroporphyrinogen-III synthase: NSE_0441.
* D-Ribose 5-phosphate <=> 5-Phospho-alpha-D-ribose 1-diphosphate. ATP + D-Ribose 5-phosphate <=> AMP + 5-Phospho-alpha-D-ribose 1-diphosphate (R01049, EC 2.7.6.1). Catalysed by ribose-phosphate pyrophosphokinase: prs (NSE_0816).
* L-Serine <=> 5,10-Methylenetetrahydromethanopterin. L-Serine + 5,6,7,8-Tetrahydromethanopterin <=> 5,10-Methylenetetrahydromethanopterin + Glycine + H2O (R09099, EC 2.1.2.1). Catalysed by glycine hydroxymethyltransferase: glyA.
* 2-Phospho-D-glycerate <=> 3-Phospho-D-glycerate (R01518, EC 5.4.2.12). Catalysed by 2,3-bisphosphoglycerate-independent phosphoglycerate mutase: gpmI (NSE_0891).
* L-Aspartate 4-semialdehyde <=> (2S,4S)-4-Hydroxy-2,3,4,5-tetrahydrodipicolinate. L-Aspartate 4-semialdehyde + Pyruvate <=> (2S,4S)-4-Hydroxy-2,3,4,5-tetrahydrodipicolinate + H2O (R10147, EC 4.3.3.7). Catalysed by 4-hydroxy-tetrahydrodipicolinate synthase: dapA (NSE_0929).
* Ammonia <=> L-Glutamine. ATP + L-Glutamate + Ammonia <=> ADP + Orthophosphate + L-Glutamine (R00253, EC 6.3.1.2). Catalysed by glutamine synthetase: glnA (NSE_0350), NSE_0696.
* D-Fructose 1-phosphate <=> Glycerone phosphate. D-Fructose 1-phosphate <=> Glycerone phosphate + D-Glyceraldehyde (R02568, EC 4.1.2.13). Catalysed by fructose-bisphosphate aldolase, class I: NSE_0142.
* Pyridoxamine <=> Pyridoxal. Pyridoxamine + H2O + Oxygen <=> Pyridoxal + Ammonia + Hydrogen peroxide (R01710, EC 1.4.3.5). Catalysed by pyridoxamine 5'-phosphate oxidase: NSE_0371.
* Pyridoxine <=> Pyridoxal. Pyridoxine + Oxygen <=> Pyridoxal + Hydrogen peroxide (R01711, EC 1.4.3.5). Catalysed by pyridoxamine 5'-phosphate oxidase: NSE_0371.
* D-Allose 6-phosphate <=> D-Allulose 6-phosphate (R09030, EC 5.3.1.6). Catalysed by ribose 5-phosphate isomerase B: rpiB.
* N-Succinyl-LL-2,6-diaminoheptanedioate <=> N-Succinyl-2-L-amino-6-oxoheptanedioate. N-Succinyl-LL-2,6-diaminoheptanedioate + 2-Oxoglutarate <=> N-Succinyl-2-L-amino-6-oxoheptanedioate + L-Glutamate (R04475, EC 2.6.1.17). Catalysed by acetylornithine/N-succinyldiaminopimelate aminotransferase: argD (NSE_0850).

## Modules complete in this genome
* Pentose phosphate pathway, non-oxidative phase, fructose-6P => ribose-5P (M00007)
* CAM (Crassulacean acid metabolism), light (M00169)
